AGORA2 Staphylococcus aureus subsp aureus 21178: Arginine and proline metabolism
Organism: Staphylococcus aureus subsp aureus 21178
24 reactions and 25 genes.

1. 5-deoxyadenosine nuclosidase
   5-Deoxyadenosine + Water -> 5-deoxyribose + Adenine  (cytosol)

2. acetylornithine transaminase, EC 2.6.1.11
   N(2)-acetyl-L-ornithine + 2-Oxoglutarate <-> 2-acetamido-5-oxopentanoate + L-glutamate  (cytosol)
   Genes: 904724.3.2247_7.peg
   MetaNetX MNXR30610

3. ornithine transacetylase, EC 2.3.1.35
   N(2)-acetyl-L-ornithine + L-glutamate <-> N-acetyl-L-glutamate(2-) + Ornithine  (cytosol)
   Genes: 904724.3.1714_17.peg
   MetaNetX MNXR32051

4. acetylglutamate kinase, EC 2.7.2.8
   N-acetyl-L-glutamate(2-) + ATP -> N-acetyl-L-gamma-glutamyl phosphate(3-) + ADP  (cytosol)
   Genes: 904724.3.2248_19_1.peg
   MetaNetX MNXR382

5. ornithine transaminase, EC 2.6.1.13
   2-Oxoglutarate + Ornithine -> L-Glutamate 5-semialdehyde + L-glutamate  (cytosol)
   Genes: SA21178_RS15665
   MetaNetX MNXR32050

6. Adenosylmethionine Decarboxylase, EC 4.1.1.50
   S-Adenosyl-L-methionine + proton -> S-Adenosylmethioninamine + Carbon dioxide  (cytosol)
   Rhea 15984; KEGG R00178; MetaNetX MNXR95455

7. allophanate hydrolase, EC 3.5.1.54
   Allophanate + Water + 3 proton -> 2 Carbon dioxide + 2 Ammonium  (cytosol)
   Genes: (SA21178_RS12415 or SA21178_RS04410) and (SA21178_RS12420 or SA21178_RS04415)
   MetaNetX MNXR81667

8. amidase, EC 3.5.1.4
   4-Guanidinobutanamide + Water -> 4-Guanidinobutanoate + Ammonium  (cytosol)
   Genes: SA21178_RS12940
   MetaNetX MNXR81677

9. amidase, EC 3.5.1.4
   Water + 2-Phenylacetamide -> Ammonium + phenylacetate  (cytosol)
   Genes: SA21178_RS12940
   MetaNetX MNXR81678

10. amidase, EC 3.5.1.4
   Acetamide + Water -> Acetate + Ammonium  (cytosol)
   Genes: SA21178_RS12940
   MetaNetX MNXR81680

11. amidase, EC 3.5.1.4
   Acrylamide + Water -> acrylate + Ammonium  (cytosol)
   Genes: SA21178_RS12940
   MetaNetX MNXR81681

12. Arginine deiminase, EC 3.5.3.6
   L-arginine + Water -> L-citrulline + Ammonium  (cytosol)
   Genes: SA21178_RS11755
   MetaNetX MNXR81722

13. arginine decarboxylase, EC 4.1.1.19
   L-arginine + proton -> agmatinium(2+) + Carbon dioxide  (cytosol)
   Genes: SA21178_RS04120
   MetaNetX MNXR778

14. agmatinase, EC 3.5.3.11
   agmatinium(2+) + Water -> Putrescine + Urea  (cytosol)
   MetaNetX MNXR558

15. urease, EC 3.5.1.5
   Water + 2 proton + Urea -> Carbon dioxide + 2 Ammonium  (cytosol)
   Genes: (SA21178_RS10545 and SA21178_RS10535 and SA21178_RS10540) or (SA21178_RS10550 and SA21178_RS10555 and SA21178_RS10560 and SA21178_RS10565)
   MetaNetX MNXR84402

16. Carbamate kinase, EC 2.7.2.2
   ATP + Carbon dioxide + Ammonium <-> ADP + Carbamoyl phosphate + 2 proton  (cytosol)
   Genes: SA21178_RS15090 or SA21178_RS11740
   MetaNetX MNXR81878

17. L-Erythro-4-Hydroxyglutamate:2-Oxoglutarate Aminotransferase, EC 2.6.1.1
   2-Oxoglutarate + erythro-4-hydroxy-L-glutamate(1-) -> 4-hydroxy-2-oxoglutarate(2-) + L-glutamate  (cytosol)
   Genes: SA21178_RS12845
   MetaNetX MNXR33771

18. methylthioadenosine nucleosidase, EC 3.2.2.16
   5-Methylthioadenosine + Water -> 5-Methylthio-D-ribose + Adenine  (cytosol)
   Genes: SA21178_RS04365 and SA21178_RS04365
   MetaNetX MNXR3638

19. Nitric Oxide Synthase (Intermediate Forming), EC 1.14.13.39
   L-arginine + proton + Nicotinamide adenine dinucleotide phosphate - reduced + O2 -> Water + Nicotinamide adenine dinucleotide phosphate + N-(omega)-Hydroxyarginine  (cytosol)
   Genes: SA21178_RS08020
   MetaNetX MNXR102006

20. N-(omega)-Hydroxyarginine,NADPH:oxygen oxidoreductase (nitric-oxide-forming), EC 1.14.13.165
   Nicotinamide adenine dinucleotide phosphate - reduced + 2 N-(omega)-Hydroxyarginine + 2 O2 -> 2 L-citrulline + 2 Water + proton + Nicotinamide adenine dinucleotide phosphate + 2 Nitric oxide  (cytosol)
   Genes: SA21178_RS08020
   MetaNetX MNXR79457

21. L-ProlineNADP+ 5-oxidoreductase, EC 1.5.1.2
   Nicotinamide adenine dinucleotide phosphate + L-proline <-> 1-Pyrroline-5-carboxylate + 2 proton + Nicotinamide adenine dinucleotide phosphate - reduced  (cytosol)
   Genes: SA21178_RS05375
   MetaNetX MNXR7299

22. L-ProlineNAD+ 5-Oxidoreductase, EC 1.5.1.2, 1.5.99.8
   Nicotinamide adenine dinucleotide + L-proline -> 1-Pyrroline-5-carboxylate + 2 proton + Nicotinamide adenine dinucleotide - reduced  (cytosol)
   Genes: SA21178_RS05375
   Rhea 14108; KEGG R01248; MetaNetX MNXR102303

23. Proline Dehydrogenase, EC 1.5.-.-, 1.5.99.8
   Flavin adenine dinucleotide oxidized + L-proline -> 1-Pyrroline-5-carboxylate + Flavin adenine dinucleotide reduced + proton  (cytosol)
   Genes: SA21178_RS13350
   KEGG R10507; MetaNetX MNXR103187

24. Proline dehydrogenase (trans-4-Hydroxy-L-proline), EC 1.5.99.8
   trans-4-hydroxy-L-proline + Flavin adenine dinucleotide oxidized <-> L-1-Pyrroline-3-hydroxy-5-carboxylate + Flavin adenine dinucleotide reduced + proton  (cytosol)
   Genes: SA21178_RS13350
   MetaNetX MNXR85051

Genes: 904724.3.2248_19_1.peg, 904724.3.2247_7.peg, SA21178_RS12415, SA21178_RS04410, SA21178_RS12420, SA21178_RS04415, SA21178_RS12940, SA21178_RS11755, SA21178_RS04120, SA21178_RS15090, SA21178_RS11740, SA21178_RS12845, SA21178_RS04365, SA21178_RS08020, SA21178_RS15665, 904724.3.1714_17.peg, SA21178_RS05375, SA21178_RS13350, SA21178_RS10545, SA21178_RS10535, SA21178_RS10540, SA21178_RS10550, SA21178_RS10555, SA21178_RS10560, SA21178_RS10565